Sphingolipid metabolism in Gardnerella vaginalis ATCC 14019
Subsystem of 525284.18 (emmamglass/PATHGENN), a genome-scale metabolic model of Gardnerella vaginalis ATCC 14019. It holds 3 reactions and 6 genes.
The model file names no subsystems; reactions are grouped by the subsystem or pathway that their identifiers have in BiGG, VMH, KEGG or MetaCyc, so a group may be only a fragment of its pathway.
Identifiers like lrs:PX52LOC_03356 are KEGG genes, often of other species, which seem to stand in for this genome's matching genes.

- LacCer + H2O <=> alpha-D-Galactose + Glucocerebroside in the cytosol. R06099 (EC 3.2.1.23), encoded by lrs:PX52LOC_03356 or gvg:HMPREF0421_20100 or alus:STSP2_02529 or bbp:BBPR_0482.
- Sulfatide + H2O <=> Cerebroside + Sulfate + H+ in the cytosol. Sulfatide sulfohydrolase (EC 3.1.6.1, 3.1.6.8), encoded by vir:X953_15095.
- 5-acetamido-3,5-dideoxy-D-glycero-beta-D-galacto-non-2-ulopyranosonate + Cerebroside <=> GM4 + H2O in the cytosol. Acylneuraminyl hydrolase (EC 3.2.1.18), encoded by gvg:HMPREF0421_20186.

Genes: lrs:PX52LOC_03356, gvg:HMPREF0421_20100, alus:STSP2_02529, bbp:BBPR_0482, vir:X953_15095, gvg:HMPREF0421_20186